One subsystem of Automatically generated model for Zebrafish-Brain-wt - Zebrafish-Brain-wt (SimonLammmm/ad-pd-retinoid), a genome-scale metabolic model of an organism or community that the file does not name: 162 reactions.
The model file names no subsystems; reactions are grouped by the subsystem or pathway that their identifiers have in BiGG, VMH, KEGG or MetaCyc, so a group may be only a fragment of its pathway.

1. Ca2+-transporting ATPase [plasma membrane], EC 3.6.3.8
   H2O [cytoplasm] + ATP [cytoplasm] + Calcium [cytoplasm] -> ADP [cytoplasm] + Phosphate [cytoplasm] + Calcium [extracellular space]

2. Oxygen transport via diffusion
   O2 [extracellular space] -> O2 [cytoplasm]

3. 5-hydroxy-L-tryptophan secretion via secretory vesicle (ATP driven)
   2 H2O [cytoplasm] + 2 ATP [cytoplasm] + 3 5htrp c [cytoplasm] -> 2 ADP [cytoplasm] + 2 Phosphate [cytoplasm] + 2 H+ [cytoplasm] + 3 5htrp c [extracellular space]

4. Acetylcholine secretion via secretory vesicle (ATP driven)
   2 H2O [cytoplasm] + 2 ATP [cytoplasm] + 3 Ach c [cytoplasm] -> 2 ADP [cytoplasm] + 2 Phosphate [cytoplasm] + 2 H+ [cytoplasm] + 3 Ach c [extracellular space]

5. adenosine facilated transport in cytosol
   Adenosine [extracellular space] <-> Adenosine [cytoplasm]

6. Adrenaline secretion via secretory vesicle (ATP driven)
   2 H2O [cytoplasm] + 2 ATP [cytoplasm] + 3 Adrnl c [cytoplasm] -> 2 ADP [cytoplasm] + 2 Phosphate [cytoplasm] + 2 H+ [cytoplasm] + 3 Adrnl c [extracellular space]

7. glucuronidated compound transport
   H2O [cytoplasm] + ATP [cytoplasm] + Ahandrostanglc c [cytoplasm] -> ADP [cytoplasm] + Phosphate [cytoplasm] + H+ [cytoplasm] + Ahandrostanglc c [extracellular space]

8. glucuronidated compound transport
   H2O [cytoplasm] + ATP [cytoplasm] + Andrstrnglc c [cytoplasm] -> ADP [cytoplasm] + Phosphate [cytoplasm] + H+ [cytoplasm] + Andrstrnglc c [extracellular space]

9. L-arginine transport in via sodium symport
   L-Arginine [extracellular space] + Sodium [extracellular space] -> L-Arginine [cytoplasm] + Sodium [cytoplasm]

10. L-ascorbate transport via proton symport
   L-Ascorbate [extracellular space] + Sodium [extracellular space] <-> L-Ascorbate [cytoplasm] + Sodium [cytoplasm]

11. B-alanine secretion via secretory vesicle (ATP driven)
   H2O [cytoplasm] + ATP [cytoplasm] + 3 Beta-Alanine [cytoplasm] -> ADP [cytoplasm] + Phosphate [cytoplasm] + H+ [cytoplasm] + 3 Beta-Alanine [extracellular space]

12. Biotin reversible transport via proton symport
   H+ [extracellular space] + Biotin [extracellular space] <-> H+ [cytoplasm] + Biotin [cytoplasm]

13. Biotin uptake (antiport)
   H+ [cytoplasm] + Biotin [extracellular space] -> H+ [extracellular space] + Biotin [cytoplasm]

14. cAMP transport (ATP-dependent)
   H2O [cytoplasm] + ATP [cytoplasm] + CAMP [cytoplasm] -> ADP [cytoplasm] + Phosphate [cytoplasm] + H+ [cytoplasm] + CAMP [extracellular space]

15. cGMP transport (ATP-dependent)
   H2O [cytoplasm] + ATP [cytoplasm] + 3',5'-Cyclic GMP [cytoplasm] -> ADP [cytoplasm] + Phosphate [cytoplasm] + H+ [cytoplasm] + 3',5'-Cyclic GMP [extracellular space]

16. choline, sodium cotransport
   Choline [extracellular space] + Sodium [extracellular space] <-> Choline [cytoplasm] + Sodium [cytoplasm]

17. Choline uniport
   Choline [extracellular space] <-> Choline [cytoplasm]

18. citrate transport via sodium symport
   Citrate [extracellular space] + 2 Sodium [extracellular space] <-> Citrate [cytoplasm] + 2 Sodium [cytoplasm]

19. cytidine facilated transport in cytosol
   Cytidine [extracellular space] <-> Cytidine [cytoplasm]

20. dehydroascorbate transport (uniport)
   Dhdascb c [extracellular space] <-> Dhdascb c [cytoplasm]

21. glucuronidated compound transport
   H2O [cytoplasm] + ATP [cytoplasm] + Estriolglc c [cytoplasm] -> ADP [cytoplasm] + Phosphate [cytoplasm] + H+ [cytoplasm] + Estriolglc c [extracellular space]

22. Iron  II  transport
   Fe2+ [extracellular space] -> Fe2+ [cytoplasm]

23. D-fructose transport in via uniport
   D-Fructose [extracellular space] <-> D-Fructose [cytoplasm]

24. D-fructose transport via sodium cotransport
   D-Fructose [extracellular space] + Sodium [extracellular space] <-> D-Fructose [cytoplasm] + Sodium [cytoplasm]

25. galactose transport (uniport)
   D-Galactose [extracellular space] <-> D-Galactose [cytoplasm]

26. galactose transport via sodium symport
   D-Galactose [extracellular space] + Sodium [extracellular space] <-> D-Galactose [cytoplasm] + Sodium [cytoplasm]

27. glucosamine transport (uniport)
   D-Glucosamine [extracellular space] <-> D-Glucosamine [cytoplasm]

28. D-glucose transport in via proton symport (1:1)
   D-glucose [extracellular space] + H+ [extracellular space] <-> D-glucose [cytoplasm] + H+ [cytoplasm]

29. glucose transport via sodium symport
   D-glucose [extracellular space] + Sodium [extracellular space] <-> D-glucose [cytoplasm] + Sodium [cytoplasm]

30. guanosine facilated transport in cytosol
   Guanosine [extracellular space] <-> Guanosine [cytoplasm]

31. L-histidine transport in via sodium symport
   L-Histidine [extracellular space] + Sodium [extracellular space] -> L-histidine [cytoplasm] + Sodium [cytoplasm]

32. Histidine transport (Na, H coupled)
   H+ [cytoplasm] + L-Histidine [extracellular space] + 2 Sodium [extracellular space] <-> H+ [extracellular space] + L-histidine [cytoplasm] + 2 Sodium [cytoplasm]

33. L-isoleucine transport in via sodium symport
   L-Isoleucine [extracellular space] + Sodium [extracellular space] -> L-Isoleucine [cytoplasm] + Sodium [cytoplasm]

34. L-isoleucine transport via diffusion (extracellular to cytosol)
   L-Isoleucine [extracellular space] <-> L-Isoleucine [cytoplasm]

35. inositol transport in via proton symport
   H+ [extracellular space] + Myo-Inositol [extracellular space] <-> H+ [cytoplasm] + Myo-Inositol [cytoplasm]

36. inositol transport via sodium symport
   Myo-Inositol [extracellular space] + Sodium [extracellular space] <-> Myo-Inositol [cytoplasm] + Sodium [cytoplasm]

37. inositol transport via sodium symport
   Myo-Inositol [extracellular space] + 2 Sodium [extracellular space] <-> Myo-Inositol [cytoplasm] + 2 Sodium [cytoplasm]

38. Inosine transport (diffusion)
   Inosine [extracellular space] <-> Inosine [cytoplasm]

39. L-lactate reversible transport via proton symport
   H+ [extracellular space] + L-Lactate [extracellular space] <-> H+ [cytoplasm] + L-Lactate [cytoplasm]

40. maltose transport (uniport)
   Maltose [extracellular space] <-> Maltose [cytoplasm]

41. mannose transport (uniport)
   D-Mannose [extracellular space] <-> D-Mannose [cytoplasm]

42. D-mannose transport via sodium cotransport
   D-Mannose [extracellular space] + Sodium [extracellular space] <-> D-Mannose [cytoplasm] + Sodium [cytoplasm]

43. L-methionine transport in via sodium symport
   L-Methionine [extracellular space] + Sodium [extracellular space] -> L-Methionine [cytoplasm] + Sodium [cytoplasm]

44. L-methionine transport via diffusion (extracellular to cytosol)
   L-Methionine [extracellular space] <-> L-Methionine [cytoplasm]

45. sodium transport (uniport)
   Sodium [extracellular space] <-> Sodium [cytoplasm]

46. sodium proton antiporter (H:NA is 1:1)
   H+ [extracellular space] + Sodium [cytoplasm] <-> H+ [cytoplasm] + Sodium [extracellular space]

47. heme transport
   Protoheme [extracellular space] -> Protoheme [cytoplasm]

48. L-phenylalanine transport in via sodium symport
   L-Phenylalanine [extracellular space] + Sodium [extracellular space] -> L-Phenylalanine [cytoplasm] + Sodium [cytoplasm]

49. L-phenylalanine transport via diffusion (extracellular to cytosol)
   L-Phenylalanine [extracellular space] <-> L-Phenylalanine [cytoplasm]

50. phosphate transport in/out via Na+ symporter
   Phosphate [extracellular space] + 1.5 Sodium [extracellular space] <-> Phosphate [cytoplasm] + 1.5 Sodium [cytoplasm]

51. L-proline reversible transport via proton symport
   H+ [extracellular space] + L-Proline [extracellular space] <-> H+ [cytoplasm] + L-Proline [cytoplasm]

52. Na+/Proline-L symporter
   L-Proline [extracellular space] + Sodium [extracellular space] -> L-Proline [cytoplasm] + Sodium [cytoplasm]

53. sulfate transport via sodium symport
   Sulfate [extracellular space] + 2 Sodium [extracellular space] <-> Sulfate [cytoplasm] + 2 Sodium [cytoplasm]

54. sulfate transport via sodium symport (3:1)
   Sulfate [extracellular space] + 3 Sodium [extracellular space] <-> Sulfate [cytoplasm] + 3 Sodium [cytoplasm]

55. sphingosine-1-phosphate transport
   Sphs1p c [cytoplasm] <-> Sphs1p c [extracellular space]

56. succinate transport via sodium symport
   Succinate [extracellular space] + 2 Sodium [extracellular space] <-> Succinate [cytoplasm] + 2 Sodium [cytoplasm]

57. succinate transport via sodium symport (3:1)
   Succinate [extracellular space] + 3 Sodium [extracellular space] <-> Succinate [cytoplasm] + 3 Sodium [cytoplasm]

58. thymd transport
   Thymidine [extracellular space] -> Thymidine [cytoplasm]

59. L-tryptophan transport
   L-Tryptophan [extracellular space] <-> L-tryptophan [cytoplasm]

60. L-tryptophan transport in via sodium symport
   L-Tryptophan [extracellular space] + Sodium [extracellular space] -> L-tryptophan [cytoplasm] + Sodium [cytoplasm]

61. glucuronidated compound transport
   H2O [cytoplasm] + ATP [cytoplasm] + Tststeroneglc c [cytoplasm] -> ADP [cytoplasm] + Phosphate [cytoplasm] + H+ [cytoplasm] + Tststeroneglc c [extracellular space]

62. L-tyrosine transport
   L-Tyrosine [extracellular space] <-> L-Tyrosine [cytoplasm]

63. L-tyrosine transport in via sodium symport
   L-Tyrosine [extracellular space] + Sodium [extracellular space] -> L-Tyrosine [cytoplasm] + Sodium [cytoplasm]

64. uridine facilated transport in cytosol
   Uridine [extracellular space] <-> Uridine [cytoplasm]

65. L-valine transport in via sodium symport
   L-Valine [extracellular space] + Sodium [extracellular space] -> L-Valine [cytoplasm] + Sodium [cytoplasm]

66. L-valine transport via diffusion (extracellular to cytosol)
   L-Valine [extracellular space] <-> L-Valine [cytoplasm]

67. hydrolysis of cholesterol ester by cholesterol esterase  [plasma membrane], EC 3.1.1.13
   H2O + cholesterol ester -> H+ + Chsterol c + R total  (extracellular space)

68. diacylglycerol transport
   Diacylglycerol [extracellular space] <-> Diacylglycerol [cytoplasm]

69. phosphatidylethanolamine transport
   Phosphatidylethanolamine [cytoplasm] <-> Phosphatidylethanolamine [extracellular space]

70. bicarbonate transport (Na/HCO3 1:2 cotransport)
   2 Bicarbonate [extracellular space] + Sodium [extracellular space] <-> 2 Bicarbonate [cytoplasm] + Sodium [cytoplasm]

71. bicarbonate transport (Na/HCO3 cotransport)
   3 Bicarbonate [extracellular space] + Sodium [extracellular space] <-> 3 Bicarbonate [cytoplasm] + Sodium [cytoplasm]

72. bilirubin beta-diglucuronide transport via bicarbonate countertransport
   Bicarbonate [cytoplasm] + Bildglcur c [extracellular space] <-> Bicarbonate [extracellular space] + Bildglcur c [cytoplasm]

73. bilirubin beta-diglucuronide transport MDR
   H2O [cytoplasm] + ATP [cytoplasm] + Bildglcur c [cytoplasm] -> ADP [cytoplasm] + Phosphate [cytoplasm] + H+ [cytoplasm] + Bildglcur c [extracellular space]

74. bicarbonate transport (Cl-/HCO3- exchange)
   Bicarbonate [extracellular space] + Chloride [cytoplasm] <-> Bicarbonate [cytoplasm] + Chloride [extracellular space]

75. chloride transport via formate countertransport
   2 Formate [cytoplasm] + Chloride [extracellular space] -> 2 Formate [extracellular space] + Chloride [cytoplasm]

76. glycine reversible transport via sodium and chloride symport (2:1:1)
   Glycine [extracellular space] + Chloride [extracellular space] + 2 Sodium [extracellular space] <-> Glycine [cytoplasm] + Chloride [cytoplasm] + 2 Sodium [cytoplasm]

77. glycine reversible transport via sodium and chloride symport (3:1:1)
   Glycine [extracellular space] + Chloride [extracellular space] + 3 Sodium [extracellular space] <-> Glycine [cytoplasm] + Chloride [cytoplasm] + 3 Sodium [cytoplasm]

78. bicarbonate transport (HCl/NaHCO3 exchange)
   H+ [cytoplasm] + Bicarbonate [extracellular space] + Chloride [cytoplasm] + Sodium [extracellular space] <-> H+ [extracellular space] + Bicarbonate [cytoplasm] + Chloride [extracellular space] + Sodium [cytoplasm]

79. chloride transport via formate countertransport
   Formate [cytoplasm] + 2 Chloride [extracellular space] -> Formate [extracellular space] + 2 Chloride [cytoplasm]

80. sulfate transport via chloride countertransport (2:1)
   2 Sulfate [extracellular space] + Chloride [cytoplasm] -> 2 Sulfate [cytoplasm] + Chloride [extracellular space]

81. chloride transport via bicarbonate countertransport (2:1)
   Bicarbonate [cytoplasm] + 2 Chloride [extracellular space] -> Bicarbonate [extracellular space] + 2 Chloride [cytoplasm]

82. bicarbonate transport (Na/HCO3 cotransport)
   Bicarbonate [extracellular space] + Sodium [extracellular space] <-> Bicarbonate [cytoplasm] + Sodium [cytoplasm]

83. prostaglandin transport via bicarbonate countertransport
   Bicarbonate [cytoplasm] + Prostge2 c [extracellular space] <-> Bicarbonate [extracellular space] + Prostge2 c [cytoplasm]

84. T3 transport via bicarbonate countertransport
   Bicarbonate [cytoplasm] + Triodthy c [extracellular space] <-> Bicarbonate [extracellular space] + Triodthy c [cytoplasm]

85. prostaglandin uniport
   Prostge2 c [extracellular space] <-> Prostge2 c [cytoplasm]

86. prostaglandine E2 transport (ATP-dependent)
   H2O [cytoplasm] + ATP [cytoplasm] + Prostge2 c [cytoplasm] -> ADP [cytoplasm] + Phosphate [cytoplasm] + H+ [cytoplasm] + Prostge2 c [extracellular space]

87. sulfate transport via bicarbonate countertransport
   Sulfate [extracellular space] + 2 Bicarbonate [cytoplasm] -> Sulfate [cytoplasm] + 2 Bicarbonate [extracellular space]

88. D-alanine/glycine reversible exchange
   Glycine [cytoplasm] + D-Alanine [extracellular space] <-> Glycine [extracellular space] + D-Alanine [cytoplasm]

89. L-alanine/glutamine reversible exchange
   L-Glutamine [cytoplasm] + D-Alanine [extracellular space] <-> L-Glutamine [extracellular space] + D-Alanine [cytoplasm]

90. L-alanine/glutamine reversible exchange
   L-Alanine [extracellular space] + L-Glutamine [cytoplasm] <-> L-Alanine [cytoplasm] + L-Glutamine [extracellular space]

91. L-alanine/glycine reversible exchange
   Glycine [cytoplasm] + L-Alanine [extracellular space] <-> Glycine [extracellular space] + L-Alanine [cytoplasm]

92. L-alanine reversible transport via proton symport
   L-Alanine [extracellular space] + H+ [extracellular space] <-> L-Alanine [cytoplasm] + H+ [cytoplasm]

93. Alanine transport (Na, H coupled)
   L-Alanine [extracellular space] + H+ [cytoplasm] + 2 Sodium [extracellular space] <-> L-Alanine [cytoplasm] + H+ [extracellular space] + 2 Sodium [cytoplasm]

94. L-alanine/L-asparagine Na-dependent exchange (Asn-L in)
   L-Alanine [cytoplasm] + L-Asparagine [extracellular space] + Sodium [extracellular space] -> L-Alanine [extracellular space] + L-Asparagine [cytoplasm] + Sodium [cytoplasm]

95. L-alanine/L-asparagine Na-dependent exchange (Ala-L in)
   L-Alanine [extracellular space] + L-Asparagine [cytoplasm] + Sodium [extracellular space] -> L-Alanine [cytoplasm] + L-Asparagine [extracellular space] + Sodium [cytoplasm]

96. L-alanine/L-cysteine Na-dependent exchange (Ala-L in)
   L-Alanine [cytoplasm] + L-Cysteine [extracellular space] + Sodium [extracellular space] -> L-Alanine [extracellular space] + L-Cysteine [cytoplasm] + Sodium [cytoplasm]

97. L-alanine/L-cysteine Na-dependent exchange (Ala-L in)
   L-Alanine [extracellular space] + L-Cysteine [cytoplasm] + Sodium [extracellular space] -> L-Alanine [cytoplasm] + L-Cysteine [extracellular space] + Sodium [cytoplasm]

98. L-alanine/L-glutamine Na-dependent exchange (Gln-L in)
   L-Alanine [cytoplasm] + L-Glutamine [extracellular space] + Sodium [extracellular space] -> L-Alanine [extracellular space] + L-Glutamine [cytoplasm] + Sodium [cytoplasm]

99. L-alanine/L-glutamine Na-dependent exchange (Ala-L in)
   L-Alanine [extracellular space] + L-Glutamine [cytoplasm] + Sodium [extracellular space] -> L-Alanine [cytoplasm] + L-Glutamine [extracellular space] + Sodium [cytoplasm]

100. L-alanine/L-serine Na-dependent exchange (Ser-L in)
   L-Alanine [cytoplasm] + L-Serine [extracellular space] + Sodium [extracellular space] -> L-Alanine [extracellular space] + L-Serine [cytoplasm] + Sodium [cytoplasm]

101. L-alanine/L-serine Na-dependent exchange (Ala-L in)
   L-Alanine [extracellular space] + L-Serine [cytoplasm] + Sodium [extracellular space] -> L-Alanine [cytoplasm] + L-Serine [extracellular space] + Sodium [cytoplasm]

102. L-alanine/L-threonine Na-dependent exchange (Thr-L in)
   L-Alanine [cytoplasm] + L-Threonine [extracellular space] + Sodium [extracellular space] -> L-Alanine [extracellular space] + L-Threonine [cytoplasm] + Sodium [cytoplasm]

103. L-alanine/L-threonine Na-dependent exchange (Ala-L in)
   L-Alanine [extracellular space] + L-Threonine [cytoplasm] + Sodium [extracellular space] -> L-Alanine [cytoplasm] + L-Threonine [extracellular space] + Sodium [cytoplasm]

104. L-threonine/L-asparagine Na-dependent exchange (Thr-L in)
   L-Asparagine [cytoplasm] + L-Threonine [extracellular space] + Sodium [extracellular space] -> L-Asparagine [extracellular space] + L-Threonine [cytoplasm] + Sodium [cytoplasm]

105. L-cysteine/L-asparagine Na-dependent exchange (Asn-L in)
   L-Cysteine [cytoplasm] + L-Asparagine [extracellular space] + Sodium [extracellular space] -> L-Cysteine [extracellular space] + L-Asparagine [cytoplasm] + Sodium [cytoplasm]

106. Asparagine transport (Na, H coupled)
   H+ [cytoplasm] + L-Asparagine [extracellular space] + 2 Sodium [extracellular space] <-> H+ [extracellular space] + L-Asparagine [cytoplasm] + 2 Sodium [cytoplasm]

107. L-cysteine/L-asparagine Na-dependent exchange (Cys-L in)
   L-Cysteine [extracellular space] + L-Asparagine [cytoplasm] + Sodium [extracellular space] -> L-Cysteine [cytoplasm] + L-Asparagine [extracellular space] + Sodium [cytoplasm]

108. L-glutamine/L-asparagine Na-dependent exchange (Asn-L in)
   L-Glutamine [cytoplasm] + L-Asparagine [extracellular space] + Sodium [extracellular space] -> L-Glutamine [extracellular space] + L-Asparagine [cytoplasm] + Sodium [cytoplasm]

109. L-glutamine/L-asparagine Na-dependent exchange (Gln-L in)
   L-Glutamine [extracellular space] + L-Asparagine [cytoplasm] + Sodium [extracellular space] -> L-Glutamine [cytoplasm] + L-Asparagine [extracellular space] + Sodium [cytoplasm]

110. L-serine/L-asparagine Na-dependent exchange (Asn-L in)
   L-Serine [cytoplasm] + L-Asparagine [extracellular space] + Sodium [extracellular space] -> L-Serine [extracellular space] + L-Asparagine [cytoplasm] + Sodium [cytoplasm]

111. L-serine/L-asparagine Na-dependent exchange (Ser-L in)
   L-Serine [extracellular space] + L-Asparagine [cytoplasm] + Sodium [extracellular space] -> L-Serine [cytoplasm] + L-Asparagine [extracellular space] + Sodium [cytoplasm]

112. L-threonine/L-asparagine Na-dependent exchange (Asn-L in)
   L-Asparagine [extracellular space] + L-Threonine [cytoplasm] + Sodium [extracellular space] -> L-Asparagine [cytoplasm] + L-Threonine [extracellular space] + Sodium [cytoplasm]

113. L-cysteine/L-threonine Na-dependent exchange (Thr-L in)
   L-Cysteine [cytoplasm] + L-Threonine [extracellular space] + Sodium [extracellular space] -> L-Cysteine [extracellular space] + L-Threonine [cytoplasm] + Sodium [cytoplasm]

114. L-cysteine/L-glutamine Na-dependent exchange (Cys-L in)
   L-Glutamine [cytoplasm] + L-Cysteine [extracellular space] + Sodium [extracellular space] -> L-Glutamine [extracellular space] + L-Cysteine [cytoplasm] + Sodium [cytoplasm]

115. L-cysteine/L-glutamine reversible exchanger
   L-Glutamine [cytoplasm] + L-Cysteine [extracellular space] <-> L-Glutamine [extracellular space] + L-Cysteine [cytoplasm]

116. L-cysteine/glycine exchanger
   Glycine [extracellular space] + L-Cysteine [cytoplasm] -> Glycine [cytoplasm] + L-Cysteine [extracellular space]

117. L-serine/L-cysteine Na-dependent exchange (Cys-L in)
   L-Serine [cytoplasm] + L-Cysteine [extracellular space] + Sodium [extracellular space] -> L-Serine [extracellular space] + L-Cysteine [cytoplasm] + Sodium [cytoplasm]

118. L-cysteine transport via diffusion (extracellular to cytosol)
   L-Cysteine [extracellular space] <-> L-Cysteine [cytoplasm]

119. L-cysteine/L-glutamine Na-dependent exchange (Gln-L in)
   L-Glutamine [extracellular space] + L-Cysteine [cytoplasm] + Sodium [extracellular space] -> L-Glutamine [cytoplasm] + L-Cysteine [extracellular space] + Sodium [cytoplasm]

120. L-cysteine/L-threonine Na-dependent exchange (Cys-L in)
   L-Cysteine [extracellular space] + L-Threonine [cytoplasm] + Sodium [extracellular space] -> L-Cysteine [cytoplasm] + L-Threonine [extracellular space] + Sodium [cytoplasm]

121. L-serine/L-cysteine Na-dependent exchange (Ser-L in)
   L-Serine [extracellular space] + L-Cysteine [cytoplasm] + Sodium [extracellular space] -> L-Serine [cytoplasm] + L-Cysteine [extracellular space] + Sodium [cytoplasm]

122. L-cysteine reversible transport via sodium symport
   L-Cysteine [extracellular space] + Sodium [extracellular space] -> L-Cysteine [cytoplasm] + Sodium [cytoplasm]

123. L-cystine/glycine exchanger (cystine in)
   L-Serine [cytoplasm] + L-Cystine [extracellular space] -> L-Serine [extracellular space] + L-Cystine [cytoplasm]

124. L-serine/L-glutamine Na-dependent exchange (Ser-L in)
   L-Glutamine [cytoplasm] + L-Serine [extracellular space] + Sodium [extracellular space] -> L-Glutamine [extracellular space] + L-Serine [cytoplasm] + Sodium [cytoplasm]

125. L-serine/L-glutamine Na-dependent exchange (Gln-L in)
   L-Glutamine [extracellular space] + L-Serine [cytoplasm] + Sodium [extracellular space] -> L-Glutamine [cytoplasm] + L-Serine [extracellular space] + Sodium [cytoplasm]

126. Glutamine transport (Na, H coupled)
   L-Glutamine [extracellular space] + H+ [cytoplasm] + 2 Sodium [extracellular space] <-> L-Glutamine [cytoplasm] + H+ [extracellular space] + 2 Sodium [cytoplasm]

127. L-Serine/Glutamine reversible exchange
   L-Glutamine [cytoplasm] + L-Serine [extracellular space] <-> L-Glutamine [extracellular space] + L-Serine [cytoplasm]

128. L-threonine/L-glutamine Na-dependent exchange (Gln-L in)
   L-Glutamine [extracellular space] + L-Threonine [cytoplasm] + Sodium [extracellular space] -> L-Glutamine [cytoplasm] + L-Threonine [extracellular space] + Sodium [cytoplasm]

129. L-threonine/L-glutamine Na-dependent exchange (Thr-L in)
   L-Glutamine [cytoplasm] + L-Threonine [extracellular space] + Sodium [extracellular space] -> L-Glutamine [extracellular space] + L-Threonine [cytoplasm] + Sodium [cytoplasm]

130. L-glutamine reversible transport via sodium symport
   L-Glutamine [extracellular space] + Sodium [extracellular space] -> L-Glutamine [cytoplasm] + Sodium [cytoplasm]

131. L-threonine/glycine reversible exchange
   L-Glutamine [cytoplasm] + L-Threonine [extracellular space] <-> L-Glutamine [extracellular space] + L-Threonine [cytoplasm]

132. L-serine/L-threonine Na-dependent exchange (Ser-L in)
   L-Serine [extracellular space] + L-Threonine [cytoplasm] + Sodium [extracellular space] -> L-Serine [cytoplasm] + L-Threonine [extracellular space] + Sodium [cytoplasm]

133. L-Serine/Glycine reversible exchange
   Glycine [cytoplasm] + L-Serine [extracellular space] <-> Glycine [extracellular space] + L-Serine [cytoplasm]

134. glycine reversible transport via proton symport
   Glycine [extracellular space] + H+ [extracellular space] <-> Glycine [cytoplasm] + H+ [cytoplasm]

135. Glycine secretion via secretory vesicle (ATP driven)
   H2O [cytoplasm] + ATP [cytoplasm] + 3 Glycine [cytoplasm] -> ADP [cytoplasm] + Phosphate [cytoplasm] + 3 Glycine [extracellular space] + H+ [cytoplasm]

136. glycine transport via sodium symport
   Glycine [extracellular space] + Sodium [extracellular space] -> Glycine [cytoplasm] + Sodium [cytoplasm]

137. L-threonine/glycine reversible exchange
   Glycine [cytoplasm] + L-Threonine [extracellular space] <-> Glycine [extracellular space] + L-Threonine [cytoplasm]

138. L-serine/L-threonine Na-dependent exchange (Thr-L in)
   L-Serine [cytoplasm] + L-Threonine [extracellular space] + Sodium [extracellular space] -> L-Serine [extracellular space] + L-Threonine [cytoplasm] + Sodium [cytoplasm]

139. Serine/Lysine Na-dependent exchange (Ser in)
   L-Lysine [cytoplasm] + L-Serine [extracellular space] + Sodium [extracellular space] -> L-Lysine [extracellular space] + L-Serine [cytoplasm] + Sodium [cytoplasm]

140. L-lysine transport in via sodium symport
   L-Lysine [extracellular space] + Sodium [extracellular space] -> L-Lysine [cytoplasm] + Sodium [cytoplasm]

141. Arginine/Lysine exchanger (Arg in)
   L-Lysine [cytoplasm] + L-Arginine [extracellular space] -> L-Lysine [extracellular space] + L-Arginine [cytoplasm]

142. L-serine via sodium symport
   L-Serine [extracellular space] + Sodium [extracellular space] -> L-Serine [cytoplasm] + Sodium [cytoplasm]

143. L-threonine via sodium symport
   L-Threonine [extracellular space] + Sodium [extracellular space] -> L-Threonine [cytoplasm] + Sodium [cytoplasm]

144. L-asparagine transport in via sodium symport
   L-Asparagine [extracellular space] + Sodium [extracellular space] -> L-Asparagine [cytoplasm] + Sodium [cytoplasm]

145. Alanine-Sodium symporter
   L-Alanine [extracellular space] + Sodium [extracellular space] -> L-Alanine [cytoplasm] + Sodium [cytoplasm]

146. 4-aminobutyrate reversible transport in via proton symport
   H+ [extracellular space] + 4-Aminobutanoate [extracellular space] <-> H+ [cytoplasm] + 4-Aminobutanoate [cytoplasm]

147. 4-aminobutyrate reversible transport in via sodium symport (1:2)
   4-Aminobutanoate [extracellular space] + 2 Sodium [extracellular space] <-> 4-Aminobutanoate [cytoplasm] + 2 Sodium [cytoplasm]

148. GABA secretion via secretory vesicle (ATP driven)
   H2O [cytoplasm] + ATP [cytoplasm] + 3 4-Aminobutanoate [cytoplasm] -> ADP [cytoplasm] + Phosphate [cytoplasm] + H+ [cytoplasm] + 3 4-Aminobutanoate [extracellular space]

149. L-carnitine reversible transport
   L-Carnitine [extracellular space] <-> L-Carnitine [cytoplasm]

150. L-carnitine outward transport (H+ antiport)
   H+ [extracellular space] + L-Carnitine [cytoplasm] -> H+ [cytoplasm] + L-Carnitine [extracellular space]

151. L-carnitine inward transport by Na+ symport
   L-Carnitine [extracellular space] + Sodium [extracellular space] -> L-Carnitine [cytoplasm] + Sodium [cytoplasm]

152. Dopamine secretion via secretory vesicle (ATP driven)
   2 H2O [cytoplasm] + 2 ATP [cytoplasm] + 3 Dopamine [cytoplasm] -> 2 ADP [cytoplasm] + 2 Phosphate [cytoplasm] + 2 H+ [cytoplasm] + 3 Dopamine [extracellular space]

153. Dopamine reversible transport in via sodium symport (1:2)
   2 Sodium [extracellular space] + Dopamine [extracellular space] <-> 2 Sodium [cytoplasm] + Dopamine [cytoplasm]

154. Dopamine uniport
   Dopamine [extracellular space] <-> Dopamine [cytoplasm]

155. Histamine secretion via secretory vesicle (ATP driven)
   2 H2O [cytoplasm] + 2 ATP [cytoplasm] + 3 Hista c [cytoplasm] -> 2 ADP [cytoplasm] + 2 Phosphate [cytoplasm] + 2 H+ [cytoplasm] + 3 Hista c [extracellular space]

156. Histamine uniport
   Hista c [extracellular space] <-> Hista c [cytoplasm]

157. L-leucine transport in via sodium symport
   L-Leucine [extracellular space] + Sodium [extracellular space] -> L-Leucine [cytoplasm] + Sodium [cytoplasm]

158. L-leucine transport via diffusion (extracellular to cytosol)
   L-Leucine [extracellular space] <-> L-Leucine [cytoplasm]

159. Methionine/Leucine exchange (Met in)
   L-Methionine [extracellular space] + L-Leucine [cytoplasm] -> L-Methionine [cytoplasm] + L-Leucine [extracellular space]

160. Noradrenaline secretion via secretory vesicle (ATP driven)
   2 H2O [cytoplasm] + 2 ATP [cytoplasm] + 3 Nrpphr c [cytoplasm] -> 2 ADP [cytoplasm] + 2 Phosphate [cytoplasm] + 2 H+ [cytoplasm] + 3 Nrpphr c [extracellular space]

161. Norepinephrine reversible transport in via sodium symport (1:2)
   Nrpphr c [extracellular space] + 2 Sodium [extracellular space] <-> Nrpphr c [cytoplasm] + 2 Sodium [cytoplasm]

162. Norepinephrine uniport
   Nrpphr c [extracellular space] <-> Nrpphr c [cytoplasm]

Subsystem: Transport, extracellular